Cardiolipin Biosynthesis CL(16:0/18:0/18:2(9Z,12Z)/20:0) (SMP0080978, PW081994)

Organism: Arabidopsis thaliana
Category: Metabolite Pathway / Metabolic

Description
Cardiolipin (CL) is an important component of the inner mitochondrial membrane, and it is essential for the optimal function of numerous enzymes that are involved in mitochondrial energy metabolism (Wikipedia). Cardiolipin biosynthesis occurs mainly in the mitochondria. All membrane-localized enzymes are coloured dark green in the image. First, dihydroxyacetone phosphate (or glycerone phosphate) from glycolysis is used by the chloroplastic enzyme glycerol-3-phosphate dehydrogenase [NAD(+)] to synthesize sn-glycerol 3-phosphate. Second, the mitochondrial enzyme glycerol-3-phosphate acyltransferase esterifies an acyl-group to the sn-1 position of sn-glycerol 3-phosphate to form 1-acyl-sn-glycerol 3-phosphate (lysophosphatidic acid or LPA). Third, the enzyme 1-acyl-sn-glycerol-3-phosphate acyltransferase converts LPA into phosphatidic acid (PA or 1,2-diacyl-sn-glycerol 3-phosphate) by esterifying an acyl-group to the sn-2 position of the glycerol backbone. PA is then transferred to the inner mitochondrial membrane to continue cardiolipin synthesis. Fourth, magnesium-dependent phosphatidate cytidylyltransferase catalyzes the conversion of PA into CDP-diacylglycerol. Fifth, CDP-diacylglycerol--glycerol-3-phosphate 3-phosphatidyltransferase synthesizes phosphatidylglycerophosphate (PGP). Sixth, phosphatidylglycerophosphatase and protein-tyrosine phosphatase dephosphorylates PGP to form phosphatidylglycerol (PG). Last, cardiolipin synthase catalyzes the synthesis of cardiolipin by transferring a phosphatidyl group from a second CDP-diacylglycerol to PG. It requires a divalent metal cation cofactor.

Proteins
Cardiolipin synthase (CMP-forming), mitochondrial (CLS, Q93YW7); Phosphatidate cytidylyltransferase 1 (CDS1, O04928); 1-acyl-sn-glycerol-3-phosphate acyltransferase 3 (LPAT3, Q9SYC8); Putative dual specificity protein phosphatase DSP8 (AT2G35680, Q9ZQP1); glycerol-3-phosphate acyltransferase 1 (GPAT1, Q9SHJ5); CDP-diacylglycerol--glycerol-3-phosphate 3-phosphatidyltransferase 1, chloroplastic (PGP1, O80952); Glycerol-3-phosphate dehydrogenase [NAD(+)] 1, chloroplastic (DHAPRD, Q9SCX9)

Metabolites
CDP-DG(16:0/18:0); CDP-DG(18:2(9Z,12Z)/20:0); CL(16:0/18:0/18:2(9Z,12Z)/20:0); Coenzyme A; Cytidine monophosphate; Cytidine triphosphate; Dihydroxyacetone phosphate; Glycerol 3-phosphate; Hydrogen Ion; LPA(16:0/0:0); NAD; NADH; PA(16:0/18:0); PG(16:0/18:0); PGP(16:0/18:0); Palmityl-CoA; Phosphate; Pyrophosphate; Stearoyl-CoA; Water

Reactions and transport
1. NADH + Dihydroxyacetone phosphate + Hydrogen Ion => NAD + Glycerol 3-phosphate; catalyst: Glycerol-3-phosphate dehydrogenase [NAD(+)], chloroplastic (DHAPRD)
2. Palmityl-CoA + Glycerol 3-phosphate => Coenzyme A + LPA(16:0/0:0); catalyst: glycerol-3-phosphate acyltransferase 1 (GPAT1)
3. Stearoyl-CoA + LPA(16:0/0:0) => Coenzyme A + PA(16:0/18:0); catalyst: 1-acyl-sn-glycerol-3-phosphate acyltransferase 3 (LPAT3)
4. Transport: PA(16:0/18:0) [Mitochondrial Outer Membrane] => PA(16:0/18:0) [Mitochondrial Inner Membrane]
5. Cytidine triphosphate + PA(16:0/18:0) => CDP-DG(16:0/18:0) + Pyrophosphate; catalyst: Phosphatidate cytidylyltransferase 1 (CDS1); EC 2.7.7.41
6. CDP-DG(16:0/18:0) + Glycerol 3-phosphate => Cytidine monophosphate + PGP(16:0/18:0); catalyst: CDP-diacylglycerol--glycerol-3-phosphate 3-phosphatidyltransferase 1, chloroplastic (PGP1); EC 2.7.8.5
7. Water + PGP(16:0/18:0) => PG(16:0/18:0) + Phosphate; catalyst: Putative dual specificity protein phosphatase DSP8 (AT2G35680)
8. PG(16:0/18:0) + CDP-DG(18:2(9Z,12Z)/20:0) => Cytidine monophosphate + CL(16:0/18:0/18:2(9Z,12Z)/20:0); catalyst: Cardiolipin synthase (CMP-forming), mitochondrial (CLS)

Linked pathways
Glycolysis via Dihydroxyacetone phosphate

References
PMID 22409430, PMID 22303259, PMID 9628582, PMID 27862469, PMID 14593172, PMID 12897259, PMID 11130712, PMID 14993207, PMID 9085581, PMID 12068104, PMID 10617197